Tetrahydrobiopterin metabolism in Escherichia coli KTE177
Subsystem of AGORA2 Escherichia coli KTE177, a genome-scale metabolic model of Escherichia coli KTE177, version 2.01. It holds 3 reactions and 2 genes.

1. 6, 7-Dihydropteridine Reductase (DHPR), EC 1.5.1.34
   6,7-dihydrobiopterin + H+ + NADH -> NAD+ + 5,6,7,8-tetrahydrobiopterin  (cytosol)
   Genes: WKU_RS20440

2. GTP Cyclohydrolase I (GTPCI), EC 3.5.4.16
   GTP + H2O -> 7,8-dihydroneopterin 3-triphosphate(4-) + Formate + H+  (cytosol)
   Genes: 1169402.3.2312_1.peg

3. NADPH:6, 7-Dihydropteridine Oxidoreductase Ec:1.5.1.34 (r0398)
   6,7-dihydrobiopterin + H+ + NADPH -> NADP+ + 5,6,7,8-tetrahydrobiopterin  (cytosol)
   Genes: WKU_RS20440